Phosphatidylethanolamine Biosynthesis PE(15:0/22:0) (SMP0087555, PW088574)

Organism: Rattus norvegicus
Category: Metabolite Pathway / Metabolic
Propagated by homology from SMP0015134

Summary
Phosphatidylethanolamines (PE) are a class of phospholipids that incorporate a phosphoric acid headgroup into a diacylglycerol backbone. They are the second most abundant phospholipid in eukaryotic cell membranes, and contrary to phosphatidylcholine, it is concentrated with phosphatidylserine in the cell membrane's inner leaflet. In the visualization, all enzymes that are dark green in colour are membrane-localized. The first pathway synthesizes phosphatidylethanolamine from ethanolamine via the Kennedy pathway. First, the cytosol-localized enzyme choline/ethanolamine kinase catalyzes the conversion of choline into phosphocholine. Second, choline-phosphate cytidylyltransferase, localized to the endoplasmic reticulum membrane, catalyzes the conversion of phosphocholine to CDP-choline. Last, choline/ethanolaminephosphotransferase catalyzes phosphatidylcholine biosynthesis from CDP-choline. It requires either magnesium or manganese ions as cofactors. Phosphatidylethanolamine is also synthesized from phosphatidylserine at the mitochondrial inner membrane by phosphatidylserine decarboxylase. Phosphatidylserine, itself, is synthesized using a base-exchange reaction with phosphatidylcholine. This reaction is catalyzed by phosphatidylserine synthase which is located in the endoplasmic reticulum membrane.

Steps
1. PC(15:0/22:0) + L-Serine => Choline + PS(15:0/22:0); catalyst: Phosphatidylserine synthase 1 (Ptdss1); EC 2.7.8.-
2. Transport: PS(15:0/22:0) [Endoplasmic Reticulum Membrane] => PS(15:0/22:0) [Mitochondrial Inner Membrane]
3. PS(15:0/22:0) => Carbon dioxide + PE(15:0/22:0); catalyst: Phosphatidylserine decarboxylase proenzyme, mitochondrial (Pisd)
4. Transport: PE(15:0/22:0) [Endoplasmic Reticulum Membrane] => PE(15:0/22:0) [Mitochondrial Inner Membrane]
5. Ethanolamine + Adenosine triphosphate => Adenosine diphosphate + Hydrogen Ion + O-Phosphoethanolamine; catalyst: Choline/ethanolamine kinase (Chka); EC 2.7.1.82
6. Cytidine triphosphate + O-Phosphoethanolamine => CDP-Ethanolamine + Pyrophosphate; catalyst: Ethanolamine-phosphate cytidylyltransferase (Pcyt2); EC 2.7.7.14
7. DG(15:0/22:0/0:0) + CDP-Ethanolamine => Cytidine monophosphate + PE(15:0/22:0); catalyst: Cholinephosphotransferase 1 (Chpt1)

Linked pathways
Phosphatidylcholine Biosynthesis via PC(15:0/22:0)

Proteins
Phosphatidylserine decarboxylase proenzyme, mitochondrial (Pisd, D3ZAW2); Phosphatidylserine synthase 1 (Ptdss1, Q5PQL5); Ethanolamine-phosphate cytidylyltransferase (Pcyt2, O88637); Choline kinase alpha (Chka, Q01134); Cholinephosphotransferase 1 (Chpt1, Q66H21)

Metabolites
Adenosine diphosphate; Adenosine triphosphate; CDP-Ethanolamine; Carbon dioxide; Choline; Cytidine monophosphate; Cytidine triphosphate; DG(15:0/22:0/0:0); Ethanolamine; Hydrogen Ion; L-Serine; O-Phosphoethanolamine; PC(15:0/22:0); PE(15:0/22:0); PS(15:0/22:0); Pyrophosphate

References
PMID 15057822, PMID 15632090, PMID 22673903, PMID 15489334, PMID 6862014, PMID 2618245